Pathway: Nucleotide metabolism - Ips typographus (European spruce bark beetle)
KEGG pathway ity01232
Organism: Ips typographus (European spruce bark beetle)
The steps and any description are KEGG's general ones. This genome's genes are matched to them by orthology.
Only part of this genome's gene assignments is listed here.
Class: Pathway map

[Reactions]
* dTMP => dTDP. ATP + dTMP <=> ADP + dTDP (R02094, EC 2.7.4.9). Catalysed by dTMP kinase: 145733066.
* IMP => Inosine. IMP + H2O <=> Inosine + Orthophosphate (R01126, EC 3.1.3.5). Catalysed by 5'-nucleotidase: 145725535, Nt5b (145730247).
* AMP => Adenosine. AMP + H2O <=> Adenosine + Orthophosphate (R00183, EC 3.1.3.5). Catalysed by 5'-nucleotidase: 145725535, Nt5b.
* Hypoxanthine => Xanthine. Hypoxanthine + NAD+ + H2O <=> Xanthine + NADH + H+ (R01768, EC 1.17.1.4). Catalysed by xanthine dehydrogenase/oxidase: ry (145727680).
* Hypoxanthine => Xanthine. Hypoxanthine + Oxygen + H2O <=> Xanthine + Hydrogen peroxide (R01769, EC 1.17.3.2). Catalysed by xanthine dehydrogenase/oxidase: ry.
* IMP => N6-(1,2-Dicarboxyethyl)-AMP. GTP + IMP + L-Aspartate <=> GDP + Orthophosphate + N6-(1,2-Dicarboxyethyl)-AMP (R01135, EC 6.3.4.4). Catalysed by adenylosuccinate synthase: Adss (145724455).
* Xanthosine 5'-phosphate => GMP. ATP + Xanthosine 5'-phosphate + Ammonia <=> AMP + Diphosphate + GMP (R01230, EC 6.3.5.2). Catalysed by GMP synthase (glutamine-hydrolysing): bur (145740440).
* Xanthosine 5'-phosphate => GMP. ATP + Xanthosine 5'-phosphate + L-Glutamine + H2O <=> AMP + Diphosphate + GMP + L-Glutamate (R01231, EC 6.3.5.2). Catalysed by GMP synthase (glutamine-hydrolysing): bur.
* GMP => Guanosine. GMP + H2O <=> Guanosine + Orthophosphate (R01227, EC 3.1.3.5). Catalysed by 5'-nucleotidase: 145725535, Nt5b.
* GMP => IMP. IMP + Ammonia + NADP+ <=> GMP + NADPH + H+ (R01134, EC 1.7.1.7). Catalysed by GMP reductase: 145737613.
* dGMP => Deoxyguanosine. dGMP + H2O <=> Deoxyguanosine + Orthophosphate (R01968, EC 3.1.3.5). Catalysed by 5'-nucleotidase: 145725535, Nt5b.
* UMP => Uridine. UMP + H2O <=> Uridine + Orthophosphate (R00963, EC 3.1.3.5). Catalysed by 5'-nucleotidase: 145725535, Nt5b.
* Uridine => UMP. ATP + Uridine <=> ADP + UMP (R00964, EC 2.7.1.48). Catalysed by uridine kinase: Uck (145725251), l(2)k01209 (145731516).
* Uridine => UMP. GTP + Uridine <=> GDP + UMP (R00968, EC 2.7.1.48). Catalysed by uridine kinase: Uck, l(2)k01209.
* Uridine <=> Uracil. Uridine + Orthophosphate <=> Uracil + alpha-D-Ribose 1-phosphate (R01876, EC 2.4.2.3). Catalysed by uridine phosphorylase: 145735734.
* CMP => Cytidine. CMP + H2O <=> Cytidine + Orthophosphate (R00511, EC 3.1.3.5). Catalysed by 5'-nucleotidase: 145725535, Nt5b.
* Cytidine => CMP. ATP + Cytidine <=> ADP + CMP (R00513, EC 2.7.1.48). Catalysed by uridine kinase: Uck, l(2)k01209.
* Cytidine => CMP. GTP + Cytidine <=> GDP + CMP (R00517, EC 2.7.1.48). Catalysed by uridine kinase: Uck, l(2)k01209.
* dUMP => dUDP. ATP + dUMP <=> ADP + dUDP (R02098, EC 2.7.4.9). Catalysed by dTMP kinase: 145733066.
* dUMP => Deoxyuridine. dUMP + H2O <=> Deoxyuridine + Orthophosphate (R02102, EC 3.1.3.5). Catalysed by 5'-nucleotidase: 145725535, Nt5b.
* dCMP => Deoxycytidine. dCMP + H2O <=> Deoxycytidine + Orthophosphate (R01664, EC 3.1.3.5). Catalysed by 5'-nucleotidase: 145725535, Nt5b.
* dTMP => Thymidine. dTMP + H2O <=> Thymidine + Orthophosphate (R01569, EC 3.1.3.5). Catalysed by 5'-nucleotidase: 145725535, Nt5b.
* Adenosine <=> AMP. ATP + Adenosine <=> ADP + AMP (R00185, EC 2.7.1.20). Catalysed by adenosine kinase: Adk2 (145739895).
* Xanthosine 5'-phosphate => Xanthosine. Xanthosine 5'-phosphate + H2O <=> Xanthosine + Orthophosphate (R02719, EC 3.1.3.5). Catalysed by 5'-nucleotidase: 145725535, Nt5b.
* 2'-Deoxyinosine 5'-phosphate => Deoxyinosine. 2'-Deoxyinosine 5'-phosphate + H2O <=> Deoxyinosine + Orthophosphate (R12958, EC 3.1.3.5). Catalysed by 5'-nucleotidase: 145725535, Nt5b.
* dAMP => Deoxyadenosine. dAMP + H2O <=> Deoxyadenosine + Orthophosphate (R02088, EC 3.1.3.5). Catalysed by 5'-nucleotidase: 145725535, Nt5b.

[Modules complete in this genome]
* Adenine ribonucleotide biosynthesis, IMP => ADP,ATP (M00049)
